A KEGG organism pathway
Organism: Limnochorda pilosa (Prokaryotes > Bacteria > other Bacillota > Limnochorda) (part 2 of 2)
Derived from the reference map by orthology, which does not show that the pathway is active here.

## Further reactions
- Glycolate <=> Glyoxylate. Glycolate + Acceptor <=> Glyoxylate + Reduced acceptor (R00476, EC 1.1.99.14). Catalysed by glycolate dehydrogenase FAD-linked subunit: LIP_0349, LIP_3236, LIP_3396; glycolate dehydrogenase FAD-binding subunit: LIP_0350, LIP_3395; glycolate dehydrogenase iron-sulfur subunit: LIP_0351, LIP_3235, LIP_3394.
- Glycolate <=> Glyoxylate. Glycolate + NAD+ <=> Glyoxylate + NADH + H+ (R00717, EC 1.1.1.26). Catalysed by glyoxylate reductase: LIP_0249, LIP_1078.
- Succinate + 2-Hydroxy-2,4-pentadienoate <=> 2-Hydroxy-6-oxonona-2,4-diene-1,9-dioate. 2-Hydroxy-2,4-pentadienoate + Succinate <=> 2-Hydroxy-6-oxonona-2,4-diene-1,9-dioate + H2O (R02603, EC 3.7.1.14). Catalysed by 2-hydroxy-6-oxonona-2,4-dienedioate hydrolase: LIP_0242.
- (S)-Malate <=> Glyoxylate. (S)-Malate + CoA <=> Acetyl-CoA + H2O + Glyoxylate (R00472, EC 2.3.3.9). Catalysed by malate synthase: LIP_1029.
- Pyruvate <=> Phosphoenolpyruvate. ATP + Pyruvate <=> ADP + Phosphoenolpyruvate (R00200, EC 2.7.1.40). Catalysed by pyruvate kinase: LIP_1440.
- Pyruvate <=> Acetyl-CoA. Pyruvate + CoA + NAD+ <=> Acetyl-CoA + CO2 + NADH + H+ (R00209, EC 1.2.1.104). Catalysed by pyruvate dehydrogenase E1 component subunit alpha: LIP_0202; pyruvate dehydrogenase E1 component subunit beta: LIP_0201; dihydrolipoyl dehydrogenase: LIP_0199; pyruvate dehydrogenase E2 component (dihydrolipoyllysine-residue acetyltransferase): LIP_0200.
- Pyruvate + Succinate semialdehyde <=> 2,4-Dihydroxyhept-2-enedioate. Succinate semialdehyde + Pyruvate <=> 2,4-Dihydroxyhept-2-enedioate (R01647, EC 4.1.2.52). Catalysed by 4-hydroxy-2-oxoheptanedioate aldolase: LIP_1979.
- (S)-3-Hydroxybutanoyl-CoA <=> Acetoacetyl-CoA. (S)-3-Hydroxybutanoyl-CoA + NADP+ <=> Acetoacetyl-CoA + NADPH + H+ (R01976, EC 1.1.1.157). Catalysed by 3-hydroxybutyryl-CoA dehydrogenase: LIP_0140, LIP_3128.
- L-Glutamate <=> L-Glutamine. 2 L-Glutamate + NADP+ <=> L-Glutamine + 2-Oxoglutarate + NADPH + H+ (R00114, EC 1.4.1.13). Catalysed by glutamate synthase (NADPH) large chain: LIP_1398; glutamate synthase (NADPH) small chain: LIP_3035.
- L-Glutamate <=> 2-Oxoglutarate. L-Glutamate + NAD+ + H2O <=> 2-Oxoglutarate + Ammonia + NADH + H+ (R00243, EC 1.4.1.2, 1.4.1.3). Catalysed by glutamate dehydrogenase: LIP_1177; glutamate dehydrogenase (NAD(P)+): LIP_1176.
- 2-Oxoglutarate <=> Succinyl-CoA. 2-Oxoglutarate + CoA + NAD+ <=> Succinyl-CoA + CO2 + NADH + H+ (R08549, EC 1.2.1.105). Catalysed by dihydrolipoyl dehydrogenase: LIP_0199.
- 4-Aminobutanoate <=> Succinate semialdehyde. 4-Aminobutanoate + 2-Oxoglutarate <=> Succinate semialdehyde + L-Glutamate (R01648, EC 2.6.1.19). Catalysed by 4-aminobutyrate aminotransferase / (S)-3-amino-2-methylpropionate transaminase / 5-aminovalerate transaminase: LIP_2091, LIP_3329.
- L-Glutamyl-tRNA(Glu) <=> (S)-4-Amino-5-oxopentanoate. L-Glutamyl-tRNA(Glu) + NADPH + H+ <=> (S)-4-Amino-5-oxopentanoate + tRNA(Glu) + NADP+ (R04109, EC 1.2.1.70). Catalysed by glutamyl-tRNA reductase: LIP_1268.
- (S)-4-Amino-5-oxopentanoate <=> 5-Aminolevulinate. 5-Aminolevulinate <=> (S)-4-Amino-5-oxopentanoate (R02272, EC 5.4.3.8). Catalysed by glutamate-1-semialdehyde 2,1-aminomutase: LIP_1442, LIP_3012, LIP_3159.
- 5-Aminolevulinate <=> Porphobilinogen. 2 5-Aminolevulinate <=> Porphobilinogen + 2 H2O (R00036, EC 4.2.1.24). Catalysed by porphobilinogen synthase: LIP_3160.
- Porphobilinogen <=> Hydroxymethylbilane. 4 Porphobilinogen + H2O <=> Hydroxymethylbilane + 4 Ammonia (R00084, EC 2.5.1.61). Catalysed by hydroxymethylbilane synthase: LIP_1270.
- Hydroxymethylbilane <=> Uroporphyrinogen III. Hydroxymethylbilane <=> Uroporphyrinogen III + H2O (R03165, EC 4.2.1.75). Catalysed by uroporphyrinogen-III synthase: LIP_3161.
- Uroporphyrinogen III <=> Precorrin 2. 2 S-Adenosyl-L-methionine + Uroporphyrinogen III <=> 2 S-Adenosyl-L-homocysteine + Precorrin 2 (R03194, EC 2.1.1.107). Catalysed by uroporphyrin-III C-methyltransferase: LIP_3356.
- Isocitrate <=> Glyoxylate. Isocitrate <=> Succinate + Glyoxylate (R00479, EC 4.1.3.1). Catalysed by isocitrate/methylisocitrate lyase: LIP_0998.
- Isocitrate <=> 2-Oxoglutarate. Isocitrate + NAD+ <=> 2-Oxoglutarate + CO2 + NADH + H+ (R00709, EC 1.1.1.41). Catalysed by isocitrate dehydrogenase (NAD+): LIP_1411.
- 3-Phospho-D-glycerate <=> 3-Phosphonooxypyruvate. 3-Phospho-D-glycerate + NAD+ <=> 3-Phosphonooxypyruvate + NADH + H+ (R01513, EC 1.1.1.95). Catalysed by D-3-phosphoglycerate dehydrogenase / 2-oxoglutarate reductase: LIP_1256.
- Glycerone phosphate <=> Methylglyoxal. Glycerone phosphate <=> Methylglyoxal + Orthophosphate (R01016, EC 4.2.3.3). Catalysed by methylglyoxal synthase: LIP_1500.
- D-Fructose 6-phosphate <=> D-Fructose 1,6-bisphosphate. Diphosphate + D-Fructose 6-phosphate <=> Orthophosphate + D-Fructose 1,6-bisphosphate (R00764, EC 2.7.1.90). Catalysed by ATP-dependent phosphofructokinase / diphosphate-dependent phosphofructokinase: LIP_0489, LIP_2525.
- D-Fructose 6-phosphate <=> D-Fructose 1,6-bisphosphate. ADP + D-Fructose 6-phosphate <=> AMP + D-Fructose 1,6-bisphosphate (R05805, EC 2.7.1.146). Catalysed by ADP-dependent phosphofructokinase/glucokinase: LIP_1249.
- D-Ribose 5-phosphate <=> 5-Phospho-alpha-D-ribose 1-diphosphate. ATP + D-Ribose 5-phosphate <=> AMP + 5-Phospho-alpha-D-ribose 1-diphosphate (R01049, EC 2.7.6.1). Catalysed by ribose-phosphate pyrophosphokinase: LIP_1579, LIP_3598.
- Glutaryl-CoA <=> Glutaconyl-1-CoA. Glutaryl-CoA + Acceptor <=> Glutaconyl-1-CoA + Reduced acceptor (R05579, EC 1.3.99.32). Catalysed by glutaryl-CoA dehydrogenase (non-decarboxylating): LIP_0806.
- D-Lysine <=> 6-Amino-2-oxohexanoate. D-Lysine + 2-Oxo acid <=> 6-Amino-2-oxohexanoate + D-Amino acid (R02851, EC 2.6.1.21). Catalysed by D-alanine transaminase: LIP_3010.
- L-Serine <=> O-Acetyl-L-serine. L-Serine + Acetyl-CoA <=> O-Acetyl-L-serine + CoA (R00586, EC 2.3.1.30). Catalysed by serine O-acetyltransferase: LIP_3297.
- Hydrogen sulfide + O-Acetyl-L-serine <=> Acetate + L-Cysteine. O-Acetyl-L-serine + Hydrogen sulfide <=> L-Cysteine + Acetate (R00897, EC 2.5.1.47). Catalysed by cysteine synthase: LIP_0058.
- L-Serine <=> 5,10-Methylenetetrahydromethanopterin. L-Serine + 5,6,7,8-Tetrahydromethanopterin <=> 5,10-Methylenetetrahydromethanopterin + Glycine + H2O (R09099, EC 2.1.2.1). Catalysed by glycine hydroxymethyltransferase: LIP_0015.
- 2-Phospho-D-glycerate <=> 3-Phospho-D-glycerate (R01518, EC 5.4.2.12). Catalysed by 2,3-bisphosphoglycerate-independent phosphoglycerate mutase: LIP_2706.
- alpha-D-Glucose 6-phosphate <=> beta-D-Fructose 6-phosphate (R02740, EC 5.3.1.9). Catalysed by glucose/mannose-6-phosphate isomerase: LIP_2878.
- 4-Hydroxybenzoate <=> Phenol. 4-Hydroxybenzoate <=> Phenol + CO2 (R01238, EC 4.1.1.61). Catalysed by flavin prenyltransferase: LIP_2394.
- Formate <=> CO2. Formate + NAD+ <=> H+ + CO2 + NADH (R00519, EC 1.17.1.9). Catalysed by formate dehydrogenase major subunit: LIP_1813; formate dehydrogenase iron-sulfur subunit: LIP_1206, LIP_1811; formate dehydrogenase subunit gamma: LIP_1810, LIP_2907.
- 2,3-Dihydroxytoluene <=> 2-Hydroxy-6-keto-2,4-heptadienoate. 2,3-Dihydroxytoluene + Oxygen <=> 2-Hydroxy-6-keto-2,4-heptadienoate (R04089, EC 1.13.11.2). Catalysed by catechol 2,3-dioxygenase: LIP_0746.
- S-(Hydroxymethyl)glutathione <=> S-Formylglutathione. S-(Hydroxymethyl)glutathione + NAD+ <=> S-Formylglutathione + NADH + H+ (R06983, EC 1.1.1.284). Catalysed by S-(hydroxymethyl)glutathione dehydrogenase / alcohol dehydrogenase: LIP_2323.
- 2-Dehydro-3-deoxy-D-gluconate <=> (4S)-4,6-Dihydroxy-2,5-dioxohexanoate. 2-Dehydro-3-deoxy-D-gluconate + NAD+ <=> (4S)-4,6-Dihydroxy-2,5-dioxohexanoate + NADH + H+ (R01542, EC 1.1.1.127). Catalysed by 2-dehydro-3-deoxy-D-gluconate 5-dehydrogenase: LIP_2458.
- L-Aspartate 4-semialdehyde <=> (2S,4S)-4-Hydroxy-2,3,4,5-tetrahydrodipicolinate. L-Aspartate 4-semialdehyde + Pyruvate <=> (2S,4S)-4-Hydroxy-2,3,4,5-tetrahydrodipicolinate + H2O (R10147, EC 4.3.3.7). Catalysed by 4-hydroxy-tetrahydrodipicolinate synthase: LIP_2388, LIP_2564.
- 3-Oxopimeloyl-CoA <=> Glutaryl-CoA. 3-Oxopimeloyl-CoA + CoA <=> Glutaryl-CoA + Acetyl-CoA (R05586, EC 2.3.1.16). Catalysed by acetyl-CoA acyltransferase: LIP_0224.
- Xanthine <=> Urate. Xanthine + NAD+ + H2O <=> Urate + NADH + H+ (R02103, EC 1.17.1.4). Catalysed by xanthine dehydrogenase molybdenum-binding subunit: LIP_2909; xanthine dehydrogenase YagS FAD-binding subunit: LIP_2908; xanthine dehydrogenase YagT iron-sulfur-binding subunit: LIP_2910.
- Ammonia <=> L-Glutamine. ATP + L-Glutamate + Ammonia <=> ADP + Orthophosphate + L-Glutamine (R00253, EC 6.3.1.2). Catalysed by glutamine synthetase: LIP_1265, LIP_3537.
- (S)-Allantoin <=> (R)(-)-Allantoin (R03925, EC 5.1.99.3). Catalysed by allantoin racemase: LIP_2159.
- 3'-Phosphoadenylyl sulfate <=> Adenylyl sulfate. 3'-Phosphoadenylyl sulfate + H2O <=> Adenylyl sulfate + Orthophosphate (R00508, EC 3.1.3.7). Catalysed by bifunctional oligoribonuclease and PAP phosphatase NrnA: LIP_1695.
- O-Succinyl-L-homoserine + Hydrogen sulfide <=> L-Homocysteine + Succinate (R01288, EC 2.5.1.48). Catalysed by cystathionine gamma-synthase: LIP_0989.
- Hydrogen sulfide <=> Polysulfide. n Hydrogen sulfide + n Quinone <=> Polysulfide + n Hydroquinone (R10152, EC 1.8.5.4). Catalysed by sulfide:quinone oxidoreductase: LIP_1335.
- Thiosulfate <=> Sulfite. Thiosulfate + Cyanide ion <=> Sulfite + Thiocyanate (R01931, EC 2.8.1.1). Catalysed by thiosulfate/3-mercaptopyruvate sulfurtransferase: LIP_0630, LIP_2712.
- Thiosulfate <=> Hydrogen sulfide. Thiosulfate + Menaquinol <=> Sulfite + Hydrogen sulfide + Menaquinone (R10149, EC 1.8.5.5). Catalysed by thiosulfate reductase / polysulfide reductase chain A: LIP_1347.
- Parapyruvate <=> Pyruvate. Parapyruvate <=> 2 Pyruvate (R00008, EC 4.1.3.17). Catalysed by 4-hydroxy-4-methyl-2-oxoglutarate aldolase: LIP_0391, LIP_2360.
- Carbamoyl phosphate <=> Ammonia + CO2. ATP + Ammonia + HCO3- <=> ADP + Carbamoyl phosphate + H2O (R00150, EC 2.7.2.2). Catalysed by carbamate kinase: LIP_1534.
- UDP-glucose <=> UDP-glucuronate. UDP-glucose + H2O + 2 NAD+ <=> UDP-glucuronate + 2 NADH + 2 H+ (R00286, EC 1.1.1.22). Catalysed by UDPglucose 6-dehydrogenase: LIP_2000.
- 4-Carboxy-4-hydroxy-2-oxoadipate <=> Pyruvate + Oxaloacetate. 4-Carboxy-4-hydroxy-2-oxoadipate <=> Oxaloacetate + Pyruvate (R00350, EC 4.1.3.17). Catalysed by 4-hydroxy-4-methyl-2-oxoglutarate aldolase: LIP_0391, LIP_2360.
- Ethanol <=> Acetaldehyde. Ethanol + NAD+ <=> Acetaldehyde + NADH + H+ (R00754, EC 1.1.1.1). Catalysed by S-(hydroxymethyl)glutathione dehydrogenase / alcohol dehydrogenase: LIP_2323; alcohol dehydrogenase, propanol-preferring: LIP_3224.
- D-Fructose 1-phosphate <=> Glycerone phosphate. D-Fructose 1-phosphate <=> Glycerone phosphate + D-Glyceraldehyde (R02568, EC 4.1.2.13). Catalysed by fructose 1,6-bisphosphate aldolase/phosphatase: LIP_2528; fructose-bisphosphate aldolase, class II: LIP_0488.
- beta-D-Glucose <=> beta-D-Glucose 6-phosphate. ATP + beta-D-Glucose <=> ADP + beta-D-Glucose 6-phosphate (R01600, EC 2.7.1.2). Catalysed by glucokinase: LIP_2069, LIP_2877.
- beta-D-Glucose <=> beta-D-Glucose 6-phosphate. beta-D-Glucose + ADP <=> beta-D-Glucose 6-phosphate + AMP (R09086, EC 2.7.1.147). Catalysed by ADP-dependent phosphofructokinase/glucokinase: LIP_1249.
- alpha-D-Glucose <=> alpha-D-Glucose 6-phosphate. ATP + alpha-D-Glucose <=> ADP + alpha-D-Glucose 6-phosphate (R01786, EC 2.7.1.2). Catalysed by glucokinase: LIP_2069, LIP_2877.
- alpha-D-Glucose <=> alpha-D-Glucose 6-phosphate. alpha-D-Glucose + ADP <=> alpha-D-Glucose 6-phosphate + AMP (R09085, EC 2.7.1.147). Catalysed by ADP-dependent phosphofructokinase/glucokinase: LIP_1249.
- D-Glucose 1-phosphate <=> alpha-D-Glucose 6-phosphate (R00959, EC 5.4.2.2). Catalysed by phosphomannomutase / phosphoglucomutase: LIP_1103.
- Butanal <=> Butanoyl-CoA. Butanal + CoA + NAD+ <=> Butanoyl-CoA + NADH + H+ (R01172, EC 1.2.1.10). Catalysed by acetaldehyde dehydrogenase: LIP_2172.
- 5-Deoxy-D-glucuronate <=> 2-Deoxy-5-keto-D-gluconic acid (R08503, EC 5.3.1.30). Catalysed by 5-deoxy-glucuronate isomerase: LIP_1020.
- Benzoyl phosphate <=> Benzoate. Benzoyl phosphate + H2O <=> Benzoate + Orthophosphate (R01421, EC 3.6.1.7). Catalysed by acylphosphatase: LIP_1764.
- L-Homoserine <=> O-Phospho-L-homoserine. ATP + L-Homoserine <=> ADP + O-Phospho-L-homoserine (R01771, EC 2.7.1.39). Catalysed by homoserine kinase: LIP_1771.
- O-Phospho-L-homoserine <=> L-Threonine. O-Phospho-L-homoserine + H2O <=> L-Threonine + Orthophosphate (R01466, EC 4.2.3.1). Catalysed by threonine synthase: LIP_0173, LIP_0240, LIP_0911, LIP_1772, LIP_2012.
- L-Threonine <=> Glycine. L-Threonine <=> Glycine + Acetaldehyde (R00751, EC 4.1.2.48). Catalysed by threonine aldolase: LIP_1174.
- L-Homoserine <=> L-Aspartate 4-semialdehyde. L-Homoserine + NAD+ <=> L-Aspartate 4-semialdehyde + NADH + H+ (R01773, EC 1.1.1.3). Catalysed by homoserine dehydrogenase: LIP_1773.
- L-Homoserine <=> L-Aspartate 4-semialdehyde. L-Homoserine + NADP+ <=> L-Aspartate 4-semialdehyde + NADPH + H+ (R01775, EC 1.1.1.3). Catalysed by homoserine dehydrogenase: LIP_1773.
- L-Rhamnose <=> L-Rhamnulose (R02437, EC 5.3.1.14). Catalysed by L-rhamnose isomerase / sugar isomerase: LIP_0554.
- L-Rhamnulose <=> L-Rhamnulose 1-phosphate. ATP + L-Rhamnulose <=> ADP + L-Rhamnulose 1-phosphate (R03014, EC 2.7.1.5). Catalysed by rhamnulokinase: LIP_0552.
- (S)-Lactate <=> Pyruvate. (S)-Lactate + NAD+ <=> Pyruvate + NADH + H+ (R00703, EC 1.1.1.27). Catalysed by L-lactate dehydrogenase: LIP_0156.
- L-Rhamnonate <=> 2-Dehydro-3-deoxy-L-rhamnonate. L-Rhamnonate <=> 2-Dehydro-3-deoxy-L-rhamnonate + H2O (R03774, EC 4.2.1.90). Catalysed by L-rhamnonate dehydratase: LIP_2209.
- N-Succinyl-LL-2,6-diaminoheptanedioate <=> LL-2,6-Diaminoheptanedioate. N-Succinyl-LL-2,6-diaminoheptanedioate + H2O <=> Succinate + LL-2,6-Diaminoheptanedioate (R02734, EC 3.5.1.18). Catalysed by succinyl-diaminopimelate desuccinylase: LIP_0608.
- LL-2,6-Diaminoheptanedioate <=> meso-2,6-Diaminoheptanedioate (R02735, EC 5.1.1.7). Catalysed by diaminopimelate epimerase: LIP_1736.
- meso-2,6-Diaminoheptanedioate <=> L-Lysine. meso-2,6-Diaminoheptanedioate <=> L-Lysine + CO2 (R00451, EC 4.1.1.20). Catalysed by diaminopimelate decarboxylase: LIP_1794.
- L-Fucose <=> L-Fuculose (R03163, EC 5.3.1.25, 5.3.1.3). Catalysed by L-fucose/D-arabinose isomerase: LIP_2039.
- L-Fuculose 1-phosphate <=> (S)-Lactaldehyde + Glycerone phosphate. L-Fuculose 1-phosphate <=> Glycerone phosphate + (S)-Lactaldehyde (R02262, EC 4.1.2.17). Catalysed by L-fuculose-phosphate aldolase: LIP_1481.
- 2-Carboxy-2,5-dihydro-5-oxofuran-2-acetate <=> 2-Oxo-2,3-dihydrofuran-5-acetate. 2-Carboxy-2,5-dihydro-5-oxofuran-2-acetate <=> 2-Oxo-2,3-dihydrofuran-5-acetate + CO2 (R03470, EC 4.1.1.44). Catalysed by 4-carboxymuconolactone decarboxylase: LIP_2169.
- D-Allose 6-phosphate <=> D-Allulose 6-phosphate (R09030, EC 5.3.1.6). Catalysed by ribose 5-phosphate isomerase B: LIP_2077, LIP_3097.
- 7-Methyl-3-oxo-6-octenoyl-CoA <=> 5-Methylhex-4-enoyl-CoA + Acetyl-CoA. 7-Methyl-3-oxo-6-octenoyl-CoA + CoA <=> 5-Methylhex-4-enoyl-CoA + Acetyl-CoA (R08091, EC 2.3.1.16). Catalysed by acetyl-CoA acyltransferase: LIP_0224.
- 5-Methyl-3-oxo-4-hexenoyl-CoA <=> 3-Methylcrotonyl-CoA. 5-Methyl-3-oxo-4-hexenoyl-CoA + CoA <=> 3-Methylcrotonyl-CoA + Acetyl-CoA (R08095, EC 2.3.1.16). Catalysed by acetyl-CoA acyltransferase: LIP_0224.
- 4-Hydroxyphenylglyoxylate <=> 4-Hydroxybenzaldehyde. 4-Hydroxyphenylglyoxylate <=> 4-Hydroxybenzaldehyde + CO2 (R02672, EC 4.1.1.7). Catalysed by benzoylformate decarboxylase: LIP_1378.
- 2,3,4,5-Tetrahydrodipicolinate <=> (2S,4S)-4-Hydroxy-2,3,4,5-tetrahydrodipicolinate. 2,3,4,5-Tetrahydrodipicolinate + NAD+ + H2O <=> (2S,4S)-4-Hydroxy-2,3,4,5-tetrahydrodipicolinate + NADH + H+ (R04198, EC 1.17.1.8). Catalysed by 4-hydroxy-tetrahydrodipicolinate reductase: LIP_2569.
- 2,3,4,5-Tetrahydrodipicolinate <=> (2S,4S)-4-Hydroxy-2,3,4,5-tetrahydrodipicolinate. 2,3,4,5-Tetrahydrodipicolinate + NADP+ + H2O <=> (2S,4S)-4-Hydroxy-2,3,4,5-tetrahydrodipicolinate + NADPH + H+ (R04199, EC 1.17.1.8). Catalysed by 4-hydroxy-tetrahydrodipicolinate reductase: LIP_2569.
- Protoanemonin <=> cis-Acetylacrylate. Protoanemonin + H2O <=> cis-Acetylacrylate (R05510, EC 3.1.1.45). Catalysed by carboxymethylenebutenolidase: LIP_0906.
- N-Succinyl-LL-2,6-diaminoheptanedioate <=> N-Succinyl-2-L-amino-6-oxoheptanedioate. N-Succinyl-LL-2,6-diaminoheptanedioate + 2-Oxoglutarate <=> N-Succinyl-2-L-amino-6-oxoheptanedioate + L-Glutamate (R04475, EC 2.6.1.17). Catalysed by acetylornithine/N-succinyldiaminopimelate aminotransferase: LIP_1245.
- cis-4-Carboxymethylenebut-2-en-4-olide <=> 2-Maleylacetate. cis-4-Carboxymethylenebut-2-en-4-olide + H2O <=> 2-Maleylacetate (R03893, EC 3.1.1.45). Catalysed by carboxymethylenebutenolidase: LIP_0906.
- 3-Sulfocatechol <=> 2-Hydroxymuconate. 3-Sulfocatechol + Oxygen + H2O <=> 2-Hydroxymuconate + Sulfite (R07795, EC 1.13.11.2). Catalysed by catechol 2,3-dioxygenase: LIP_0746.
- Chloroacetaldehyde <=> Chloroacetic acid. Chloroacetaldehyde + NAD+ + H2O <=> Chloroacetic acid + NADH + H+ (R05286, EC 1.2.1.3). Catalysed by aldehyde dehydrogenase (NAD+): LIP_0768.
- trans-3-Chloro-2-propene-1-ol <=> trans-3-Chloroallyl aldehyde. trans-3-Chloro-2-propene-1-ol + NAD+ <=> trans-3-Chloroallyl aldehyde + NADH + H+ (R05233, EC 1.1.1.1). Catalysed by S-(hydroxymethyl)glutathione dehydrogenase / alcohol dehydrogenase: LIP_2323; alcohol dehydrogenase, propanol-preferring: LIP_3224.
- trans-3-Chloroallyl aldehyde <=> trans-3-Chloroacrylic acid. trans-3-Chloroallyl aldehyde + H2O <=> trans-3-Chloroacrylic acid + 2 H+ (R05237, EC 1.2.1.3). Catalysed by aldehyde dehydrogenase (NAD+): LIP_0768.
- cis-3-Chloro-2-propene-1-ol <=> cis-3-Chloroallyl aldehyde. cis-3-Chloro-2-propene-1-ol + NAD+ <=> cis-3-Chloroallyl aldehyde + NADH + H+ (R05234, EC 1.1.1.1). Catalysed by S-(hydroxymethyl)glutathione dehydrogenase / alcohol dehydrogenase: LIP_2323; alcohol dehydrogenase, propanol-preferring: LIP_3224.
- cis-3-Chloroallyl aldehyde <=> cis-3-Chloroacrylic acid. cis-3-Chloroallyl aldehyde + H2O <=> cis-3-Chloroacrylic acid + 2 H+ (R05238, EC 1.2.1.3). Catalysed by aldehyde dehydrogenase (NAD+): LIP_0768.
- 3-Vinylcatechol <=> 2-Hydroxy-6-oxoocta-2,4,7-trienoate. 3-Vinylcatechol + Oxygen <=> 2-Hydroxy-6-oxoocta-2,4,7-trienoate (R05404, EC 1.13.11.2). Catalysed by catechol 2,3-dioxygenase: LIP_0746.
- Benzoylacetyl-CoA <=> Benzoyl-CoA. Benzoylacetyl-CoA + CoA <=> Benzoyl-CoA + Acetyl-CoA (R05506, EC 2.3.1.16). Catalysed by acetyl-CoA acyltransferase: LIP_0224.
- Phenylpropanoate <=> cis-3-(Carboxy-ethyl)-3,5-cyclo-hexadiene-1,2-diol. Phenylpropanoate + Oxygen + NADH + H+ <=> cis-3-(Carboxy-ethyl)-3,5-cyclo-hexadiene-1,2-diol + NAD+ (R06782, EC 1.14.12.19). Catalysed by 3-phenylpropionate/trans-cinnamate dioxygenase ferredoxin reductase component: LIP_1091; 3-phenylpropionate/trans-cinnamate dioxygenase ferredoxin component: LIP_2707.
- 4-Chlorocatechol <=> 5-Chloro-2-hydroxymuconic semialdehyde. 4-Chlorocatechol + Oxygen <=> 5-Chloro-2-hydroxymuconic semialdehyde (R05406, EC 1.13.11.2). Catalysed by catechol 2,3-dioxygenase: LIP_0746.
- cis-2-Chloro-4-carboxymethylenebut-2-en-1,4-olide <=> 2-Chloromaleylacetate. cis-2-Chloro-4-carboxymethylenebut-2-en-1,4-olide + H2O <=> 2-Chloromaleylacetate (R05511, EC 3.1.1.45). Catalysed by carboxymethylenebutenolidase: LIP_0906.
- trans-4-Carboxymethylenebut-2-en-4-olide <=> 2-Maleylacetate. trans-4-Carboxymethylenebut-2-en-4-olide + H2O <=> 2-Maleylacetate (R06838, EC 3.1.1.45). Catalysed by carboxymethylenebutenolidase: LIP_0906.
- 2,5-Dichloro-carboxymethylenebut-2-en-4-olide <=> 2,5-Dichloro-4-oxohex-2-enedioate. 2,5-Dichloro-carboxymethylenebut-2-en-4-olide + H2O <=> 2,5-Dichloro-4-oxohex-2-enedioate (R06835, EC 3.1.1.45). Catalysed by carboxymethylenebutenolidase: LIP_0906.
- 1-Hydroxymethylnaphthalene <=> 1-Naphthaldehyde. 1-Hydroxymethylnaphthalene + NAD+ <=> 1-Naphthaldehyde + NADH + H+ (R06917, EC 1.1.1.1). Catalysed by S-(hydroxymethyl)glutathione dehydrogenase / alcohol dehydrogenase: LIP_2323; alcohol dehydrogenase, propanol-preferring: LIP_3224.
- (2-Naphthyl)methanol <=> 2-Naphthaldehyde. (2-Naphthyl)methanol + NAD+ <=> 2-Naphthaldehyde + NADH + H+ (R06927, EC 1.1.1.1). Catalysed by S-(hydroxymethyl)glutathione dehydrogenase / alcohol dehydrogenase: LIP_2323; alcohol dehydrogenase, propanol-preferring: LIP_3224.
- alpha-Oxo-benzeneacetic acid <=> Benzaldehyde. alpha-Oxo-benzeneacetic acid <=> Benzaldehyde + CO2 (R01764, EC 4.1.1.7). Catalysed by benzoylformate decarboxylase: LIP_1378.
- 2,4-Diamino-6-nitrotoluene <=> 2,4-Diamino-6-hydroxylaminotoluene (R08034, EC 1.12.99.6, 1.2.7.1). Catalysed by pyruvate ferredoxin oxidoreductase alpha subunit: LIP_0017; pyruvate ferredoxin oxidoreductase gamma subunit: LIP_0016; hydrogenase large subunit: LIP_0649; hydrogenase small subunit: LIP_0650.
- Links (R)-(+)-Citronellal and Citronellate. (R)-(+)-Citronellal + NAD+ + H2O <=> Citronellate + NADH + H+ (R08087, EC 1.2.1.-). Catalysed by citronellol/citronellal dehydrogenase: LIP_0324.
- Links (S)-(-)-Citronellal and Citronellate. (S)-(-)-Citronellal + NAD+ + H2O <=> Citronellate + NADH + H+ (R08096, EC 1.2.1.-). Catalysed by citronellol/citronellal dehydrogenase: LIP_0324.
- 5-Fluoromuconolactone <=> 2-Maleylacetate. 5-Fluoromuconolactone + H2O <=> 2-Maleylacetate + Hydrofluoric acid (R08120, EC 3.1.1.45). Catalysed by carboxymethylenebutenolidase: LIP_0906.
- 4-Fluoromuconolactone <=> 2-Maleylacetate. 4-Fluoromuconolactone + H2O <=> 2-Maleylacetate + Hydrofluoric acid (R08121, EC 3.1.1.45). Catalysed by carboxymethylenebutenolidase: LIP_0906.
- 2,3,5-Trichlorodienelactone <=> 2,3,5-Trichloromaleylacetate. 2,3,5-Trichlorodienelactone + H2O <=> 2,3,5-Trichloromaleylacetate (R09136, EC 3.1.1.45). Catalysed by carboxymethylenebutenolidase: LIP_0906.
- 3-Chloro-2-methyldienelactone <=> 3-Chloro-2-methylmaleylacetate. 3-Chloro-2-methyldienelactone + H2O <=> 3-Chloro-2-methylmaleylacetate (R09220, EC 3.1.1.45). Catalysed by carboxymethylenebutenolidase: LIP_0906.
- 2-Chloro-5-methyl-cis-dienelactone <=> 2-Chloro-5-methylmaleylacetate. 2-Chloro-5-methyl-cis-dienelactone + H2O <=> 2-Chloro-5-methylmaleylacetate (R09222, EC 3.1.1.45). Catalysed by carboxymethylenebutenolidase: LIP_0906.
- Links beta-Citronellol and (R)-(+)-Citronellal. beta-Citronellol + NAD+ <=> (R)-(+)-Citronellal + NADH + H+ (R10125, EC 1.1.1.-). Catalysed by citronellol/citronellal dehydrogenase: LIP_0324.
- Links (-)-Citronellol and (S)-(-)-Citronellal. (-)-Citronellol + NAD+ <=> (S)-(-)-Citronellal + NADH + H+ (R10126, EC 1.1.1.-). Catalysed by citronellol/citronellal dehydrogenase: LIP_0324.
- D-Glucosaminate-6-phosphate <=> 2-Dehydro-3-deoxy-6-phospho-D-gluconate. D-Glucosaminate-6-phosphate <=> 2-Dehydro-3-deoxy-6-phospho-D-gluconate + Ammonia (R10408, EC 4.3.1.29). Catalysed by D-glucosaminate-6-phosphate ammonia-lyase: LIP_2013, LIP_2214, LIP_2225.
- 3,24-Dioxocholest-4-en-26-oyl-CoA <=> 3-Oxochol-4-en-24-oyl-CoA. 3,24-Dioxocholest-4-en-26-oyl-CoA + CoA <=> 3-Oxochol-4-en-24-oyl-CoA + Propanoyl-CoA (R13467, EC 2.3.1.16). Catalysed by acetyl-CoA acyltransferase: LIP_0224.
- 3,22-Dioxochol-4-en-24-oyl-CoA <=> 3-Oxopregnene-20-carboxyl-CoA. 3,22-Dioxochol-4-en-24-oyl-CoA + CoA <=> 3-Oxopregnene-20-carboxyl-CoA + Acetyl-CoA (R13471, EC 2.3.1.16). Catalysed by acetyl-CoA acyltransferase: LIP_0224.
- 3-[(3aS,4S,5R,7aS)-5-Hydroxy-7a-methyl-1-oxooctahydro-1H-inden-4-yl]-3-oxopropanoyl-CoA <=> (3aS,4S,5R,7aS)-5-Hydroxy-7a-methyl-1-oxooctahydro-1H-indene-4-carboxyl-CoA + Acetyl-CoA. 3-[(3aS,4S,5R,7aS)-5-Hydroxy-7a-methyl-1-oxooctahydro-1H-inden-4-yl]-3-oxopropanoyl-CoA + CoA <=> (3aS,4S,5R,7aS)-5-Hydroxy-7a-methyl-1-oxooctahydro-1H-indene-4-carboxyl-CoA + Acetyl-CoA (R13479, EC 2.3.1.16). Catalysed by acetyl-CoA acyltransferase: LIP_0224.
- 9-Carboxy-6-methyl-3,7-dioxononanoyl-CoA <=> 7-Carboxy-4-methyl-5-oxoheptanoyl-CoA. 9-Carboxy-6-methyl-3,7-dioxononanoyl-CoA + CoA <=> 7-Carboxy-4-methyl-5-oxoheptanoyl-CoA + Acetyl-CoA (R13483, EC 2.3.1.16). Catalysed by acetyl-CoA acyltransferase: LIP_0224.

## Other genes on the map
- LIP_0781: alpha-methylacyl-CoA racemase [K01796; EC 5.1.99.4]
- LIP_1127: amino acid ABC transporter substrate-binding protein [K16254]

The pathway described above: Microbial metabolism in diverse environments - Limnochorda pilosa
KEGG pathway lpil01120

## Modules complete in this genome
- Pentose phosphate pathway, non-oxidative phase, fructose-6P => ribose-5P (M00007)
- Phosphate acetyltransferase-acetate kinase pathway, acetyl-CoA => acetate (M00579)
- CAM (Crassulacean acid metabolism), dark (M00168)
- Reductive pentose phosphate cycle (Calvin cycle) (M00165)
- CAM (Crassulacean acid metabolism), light (M00169)
- Methylcitrate cycle (M00982)
